Acarbose and validamycin biosynthesis - Pseudomonas sp. KU43P
KEGG pathway pskp00525
Organism: Pseudomonas sp. KU43P (Prokaryotes > Bacteria > other Gammaproteobacteria > Pseudomonas)
Projected from a reference pathway through KEGG orthologs, so not all of it need apply to this organism.
Only part of this genome's gene assignments is listed here.
Class: Metabolism > Biosynthesis of other secondary metabolites

[Reactions]
  D-Glucose 1-phosphate => dTDP-glucose. dTTP + D-Glucose 1-phosphate <=> Diphosphate + dTDP-glucose (R02328, EC 2.7.7.24). Catalysed by glucose-1-phosphate thymidylyltransferase: rmlA (KU43P_39410).
  dTDP-glucose => dTDP-4-oxo-6-deoxy-D-glucose. dTDP-glucose <=> dTDP-4-oxo-6-deoxy-D-glucose + H2O (R06513, EC 4.2.1.46). Catalysed by dTDP-glucose 4,6-dehydratase: rmlB (KU43P_39420).
